Alcanivorax-pacificus (paromita98/RECONSTRUCTION-OF-GENOME-SCALE-METABOLIC-MODEL): superoxide radicals degradation
Organism: Isoalcanivorax pacificus
4 reactions and 2 genes.

- 2 H2O2 => 2 H2O + O2 in the cytosol. hydrogen-peroxide:hydrogen-peroxide oxidoreductase (EC 1.11.1.6, 1.11.1.21), encoded by NZ_CP004387_1_3880173_3878752. KEGG R00009; MetaNetX MNXR96455.
- H2O2 + Methanol => 2 H2O + Formaldehyde in the cytosol. methanol:hydrogen-peroxide oxidoreductase (EC 1.11.1.6, 1.11.1.21), encoded by NZ_CP004387_1_3880173_3878752. KEGG R00602; MetaNetX MNXR103159.
- 4 O2 + 2 3-Hydroxyanthranilate => 2 H+ + 2 H2O2 + 2 O2- + Cinnavalininate in the cytosol. Hydorogen-peroxide:hydrogen-peroxide oxidoreductase (EC 1.11.1.6, 1.11.1.21), encoded by NZ_CP004387_1_3880173_3878752.
- 2 H+ + 2 O2- => H2O2 + O2 in the cytosol. Superoxide:superoxide oxidoreductase (EC 1.15.1.1), encoded by NZ_CP004387_1_1228235_1228810.